One subsystem of 16bestgem Phaeodactylum tricornutum, a genome-scale metabolic model of Phaeodactylum tricornutum: 3 reactions and 16 genes.

1. ADP reductase
   ADP + a reduced thioredoxin => dADP + an oxidized thioredoxin + H2O  (cytosol)
   Genes: (PHATRDRAFT_17523) or (PHATRDRAFT_6697) or (PHATRDRAFT_45529) or (PHATRDRAFT_39306) or (PHATRDRAFT_45529 and PHATRDRAFT_42726) or (PHATRDRAFT_23053) or (PHATRDRAFT_42726) or (PHATRDRAFT_50078)

2. nucleoside diphosphate kinase 1
   ATP + dADP => ADP + dATP  (cytosol)
   Genes: (PHATRDRAFT_25127) or (PHATRDRAFT_41676 and PHATRDRAFT_42104) or (PHATRDRAFT_bd1367) or (PHATRDRAFT_45529 and PHATRDRAFT_42726) or (PHATRDRAFT_42104) or (PHATRDRAFT_41676) or (PHATRDRAFT_38261) or (PHATRDRAFT_45529) or (PHATRDRAFT_42726) or (PHATRDRAFT_13789) or (PHATRDRAFT_20093) or (PHATRDRAFT_6457) or (PHATRDRAFT_12436)

3. RXN0-747
   ADP + a reduced NrdH glutaredoxin-like protein => dADP + an oxidized NrdH glutaredoxin-like protein + H2O  (cytosol)
   Genes: (PHATRDRAFT_45529) or (PHATRDRAFT_17523) or (PHATRDRAFT_42726) or (PHATRDRAFT_39306)

Genes: PHATRDRAFT_17523, PHATRDRAFT_6697, PHATRDRAFT_45529, PHATRDRAFT_39306, PHATRDRAFT_42726, PHATRDRAFT_23053, PHATRDRAFT_50078, PHATRDRAFT_25127, PHATRDRAFT_41676, PHATRDRAFT_42104, PHATRDRAFT_bd1367, PHATRDRAFT_38261, PHATRDRAFT_13789, PHATRDRAFT_20093, PHATRDRAFT_6457, PHATRDRAFT_12436

Subsystem: adenosine deoxyribonucleotides de novo biosynthesis II